SRR9274703.asm1 (Gibbons-Lab/2021_microbiome_course_data): Membrane bioenergetics
Organism: an organism or community that the file does not name
4 reactions and 5 genes.
The model file names no subsystems; reactions are grouped by the subsystem or pathway that their identifiers have in BiGG, VMH, KEGG or MetaCyc, so a group may be only a fragment of its pathway.

1. FMN reductase  NADPH dependent
   FMN C17H19N4O9P + H+ + Nicotinamide adenine dinucleotide phosphate - reduced → Flavin mononucleotide reduced C17H21N4O9P + Nicotinamide adenine dinucleotide phosphate  (cytosol)
   Genes: k141_151_20

2. Menaquinol oxidase  71 protons
   2 H+ [cytosol] + Menaquinol 7 [cytosol] + 0.5 O2 [cytosol] → H2O [cytosol] + 2 H+ [extracellular space] + Menaquinone 7 [cytosol]
   Genes: k141_37_77 or (k141_37_77 and k141_50_107)

3. NADH dehydrogenase  Menaquinone 7  no proton
   H+ + Menaquinone 7 + Nicotinamide adenine dinucleotide - reduced → Menaquinol 7 + Nicotinamide adenine dinucleotide  (cytosol)
   Genes: k141_50_219

4. Nitrate reductase
   2 H+ [cytosol] + Menaquinol 7 [cytosol] + Nitrate [cytosol] → H2O [cytosol] + 2 H+ [extracellular space] + Menaquinone 7 [cytosol] + Nitrite [cytosol]
   Genes: k141_110_37

Genes: k141_37_77, k141_50_107, k141_151_20, k141_50_219, k141_110_37